One subsystem of SGB_021 (petemeng/metagenomics-best-practices), a genome-scale metabolic model of an organism or community that the file does not name: 3 reactions and 1 gene.

1. ammonia:ferricytochrome-c oxidoreductase, EC 1.7.2.2
   8 H+ + 6 Cytochrome c2+ + Nitrite => 2 H2O + NH3 + 6 Cytochrome c3+  (cytosol)
   Genes: SGB_021__k141_10811_20

2. Nitrite Reductase, EC 1.7.2.2
   2 H+ [cytosol] + Nitrite [cytosol] + 3 methymenaquinol 7 [extracellular space] => 2 H2O [cytosol] + NH3 [cytosol] + 3 methylmenaquinone 7 [extracellular space]
   Genes: SGB_021__k141_10811_20

3. Nitrite Reductase, EC 1.7.2.2
   2 H+ [cytosol] + Nitrite [cytosol] + 3 mql7 [extracellular space] => 2 H2O [cytosol] + NH3 [cytosol] + 3 Menaquinone 7 [extracellular space]
   Genes: SGB_021__k141_10811_20

Subsystem: formate to nitrite electron transfer